iYL1228 strain model iKP_SP1188: Oxidative Phosphorylation
Organism: Klebsiella pneumoniae strain iKP_SP1188
33 reactions and 69 genes.

1. ATP synthase (four protons for one ATP) (periplasm) (ATPS4rpp), EC 3.6.3.14
   ADP C10H12N5O10P2 [cytosol] + 4 H+ [periplasm] + Phosphate [cytosol] ⇌ ATP C10H12N5O13P3 [cytosol] + H2O [cytosol] + 3 H+ [cytosol]
   Genes: (KPSP_03791 and KPSP_03795 and KPSP_03788 and KPSP_03793 and KPSP_03789 and KPSP_03794 and KPSP_03790 and KPSP_03792 and KPSP_03796) or (KPSP_03791 and KPSP_03795 and KPSP_03793 and KPSP_03789 and KPSP_03794 and KPSP_03790 and KPSP_03792 and KPSP_03796)

2. Cytochrome oxidase bd (ubiquinol-8: 2 protons) (periplasm) (CYTBDpp)
   2 H+ [cytosol] + 0.5 O2 [cytosol] + Ubiquinol-8 [cytosol] → H2O [cytosol] + 2 H+ [periplasm] + Ubiquinone-8 [cytosol]
   Genes: KPSP_00472 and KPSP_00471

3. Cytochrome oxidase bo3 (ubiquinol-8: 4 protons) (periplasm) (CYTBO3_4pp)
   4 H+ [cytosol] + 0.5 O2 [cytosol] + Ubiquinol-8 [cytosol] → H2O [cytosol] + 4 H+ [periplasm] + Ubiquinone-8 [cytosol]
   Genes: KPSP_00107 and KPSP_00110 and KPSP_00108 and KPSP_00109

4. Formate dehydrogenase (quinone-8) (periplasm) (FDH4pp_1), EC 1.2.2.1
   Formate [periplasm] + 2 H+ [cytosol] + Ubiquinone-8 [cytosol] → CO2 [cytosol] + H+ [periplasm] + Ubiquinol-8 [cytosol]
   Genes: (KPSP_01128 and KPSP_01126 and KPSP_01127) or (KPSP_04098 and KPSP_04100 and KPSP_04099)

5. Glycerol-3-phosphate dehydrogenase (ubiquinone-8) (G3PD5)
   Glycerol 3-phosphate + Ubiquinone-8 → Dihydroxyacetone phosphate + Ubiquinol-8  (cytosol)
   Genes: KPSP_04727 or (KPSP_00746 and KPSP_00747 and KPSP_00745)

6. Glycerol-3-phosphate dehydrogenase (demethylmenaquinone-8) (G3PD7), EC 1.1.99.5
   2-Demethylmenaquinone 8 + Glycerol 3-phosphate → 2-Demethylmenaquinol 8 + Dihydroxyacetone phosphate  (cytosol)
   Genes: KPSP_00746 and KPSP_00747 and KPSP_00745

7. Glucose dehydrogenase (ubiquinone-8 as acceptor) (periplasm) (GLCDpp)
   D-Glucose [periplasm] + H2O [periplasm] + Ubiquinone-8 [cytosol] → D-Gluconate [periplasm] + H+ [periplasm] + Ubiquinol-8 [cytosol]
   Genes: KPSP_02536 or KPSP_02732

8. Hydrogenase (ubiquinone-8: 2 protons) (periplasm) (HYD1pp)
   Hydrogen [cytosol] + 2 H+ [cytosol] + Ubiquinone-8 [cytosol] → 2 H+ [periplasm] + Ubiquinol-8 [cytosol]
   Genes: KPSP_03121 and KPSP_03123 and KPSP_03124 and KPSP_03122 and KPSP_03126 and KPSP_03125

9. L-Lactate dehydrogenase (ubiquinone) (L_LACD2), EC 1.1.2.3
   L-Lactate + Ubiquinone-8 → Pyruvate + Ubiquinol-8  (cytosol)
   Genes: KPSP_01661

10. Pyruvate oxidase (POX)
   H2O + Pyruvate + Ubiquinone-8 → Acetate + CO2 + Ubiquinol-8  (cytosol)
   Genes: KPSP_02768

11. D-lactate dehydrogenase (LDH_D2)
   D-Lactate + Ubiquinone-8 → Pyruvate + Ubiquinol-8  (cytosol)
   Genes: KPSP_00824

12. NADH dehydrogenase (ubiquinone-8 & 3 protons) (periplasm) (NADH16pp), EC 1.6.5.3
   4 H+ [cytosol] + NADH [cytosol] + Ubiquinone-8 [cytosol] → 3 H+ [periplasm] + NAD+ [cytosol] + Ubiquinol-8 [cytosol]
   Genes: KPSP_00727 and KPSP_00724 and KPSP_00717 and KPSP_00728 and KPSP_00720 and KPSP_00723 and KPSP_00725 and KPSP_00718 and KPSP_00721 and KPSP_00722 and KPSP_00716 and KPSP_00719 and KPSP_00726

13. NADH dehydrogenase (demethylmenaquinone-8 & 3 protons) (periplasm) (NADH18pp), EC 1.6.5.3
   2-Demethylmenaquinone 8 [cytosol] + 4 H+ [cytosol] + NADH [cytosol] → 2-Demethylmenaquinol 8 [cytosol] + 3 H+ [periplasm] + NAD+ [cytosol]
   Genes: KPSP_00727 and KPSP_00724 and KPSP_00717 and KPSP_00728 and KPSP_00720 and KPSP_00723 and KPSP_00718 and KPSP_00725 and KPSP_00721 and KPSP_00722 and KPSP_00716 and KPSP_00719 and KPSP_00726

14. NADH dehydrogenase (ubiquinone-8 ) (NADH5)
   H+ + NADH + Ubiquinone-8 → NAD+ + Ubiquinol-8  (cytosol)
   Genes: KPSP_03428

15. NADH dehydrogenase (demethylmenaquinone-8 & 0 protons) (NADH9)
   2-Demethylmenaquinone 8 + H+ + NADH → 2-Demethylmenaquinol 8 + NAD+  (cytosol)
   Genes: KPSP_03428

16. NADPH Quinone Reductase (Ubiquinone-8) (NADPHQR2)
   H+ + NADPH + Ubiquinone-8 → NADP+ + Ubiquinol-8  (cytosol)
   Genes: KPSP_01311

17. NADPH Quinone Reductase (2-Demethylmenaquinone-8) (NADPHQR4)
   2-Demethylmenaquinone 8 + H+ + NADPH → 2-Demethylmenaquinol 8 + NADP+  (cytosol)
   Genes: KPSP_01311

18. NAD transhydrogenase (NADTRHD), EC 1.6.1.1, 1.6.1.2, 1.6.1.3
   NAD+ + NADPH → NADH + NADP+  (cytosol)
   Genes: KPSP_04603 or (KPSP_04617 and KPSP_04616)

19. Nitrate reductase (Ubiquinol-8) (periplasm) (NO3R1pp)
   2 H+ [cytosol] + Nitrate [cytosol] + Ubiquinol-8 [cytosol] → H2O [cytosol] + 2 H+ [periplasm] + Nitrite [cytosol] + Ubiquinone-8 [cytosol]
   Genes: (KPSP_03619 and KPSP_03617 and KPSP_03616 and KPSP_03618) or (KPSP_01110 and KPSP_01109 and KPSP_01111 and KPSP_01112)

20. Nitrite Reductase (NADH) (NTRIR2x), EC 1.7.1.15, 1.7.1.4
   5 H+ + 3 NADH + Nitrite → 2 H2O + 3 NAD+ + Ammonium  (cytosol)
   Genes: KPSP_04370 and KPSP_04371

21. Polyphosphate kinase (PPK2)
   ATP C10H12N5O13P3 + Diphosphate ⇌ ADP C10H12N5O10P2 + Inorganic triphosphate  (cytosol)
   Genes: KPSP_00569

22. Polyphosphate kinase (PPK)
   ATP C10H12N5O13P3 + Phosphate ⇌ ADP C10H12N5O10P2 + Diphosphate  (cytosol)
   Genes: KPSP_00569

23. Quinol monooxygenase (Ubiquinol-8) (QMO2)
   2 O2 + Ubiquinol-8 → 2 H+ + 2 Superoxide anion + Ubiquinone-8  (cytosol)
   Genes: KPSP_01310

24. NAD(P) transhydrogenase (periplasm) (THD2pp), EC 1.6.1.1
   2 H+ [periplasm] + NADH [cytosol] + NADP+ [cytosol] → 2 H+ [cytosol] + NAD+ [cytosol] + NADPH [cytosol]
   Genes: KPSP_04617 and KPSP_04616

25. Thioredoxin reductase (NADPH) (TRDR), EC 1.6.4.5, 1.8.1.9
   H+ + NADPH + Oxidized thioredoxin → NADP+ + Reduced thioredoxin  (cytosol)
   Genes: (KPSP_02784 and KPSP_03887) or KPSP_00490

26. Formate Dehydrogenase (menaquinone-8) (periplasm) (FDH5pp_1), EC 1.2.2.1
   Formate [periplasm] + 2 H+ [cytosol] + Menaquinone 8 [cytosol] → CO2 [cytosol] + H+ [periplasm] + Menaquinol 8 [cytosol]
   Genes: (KPSP_04098 and KPSP_04100 and KPSP_04099) or (KPSP_01128 and KPSP_01126 and KPSP_01127)

27. Nitrate reductase (Menaquinol-8) (periplasm) (NO3R2pp)
   2 H+ [cytosol] + Menaquinol 8 [cytosol] + Nitrate [cytosol] → H2O [cytosol] + 2 H+ [periplasm] + Menaquinone 8 [cytosol] + Nitrite [cytosol]
   Genes: (KPSP_01109 and KPSP_01110 and KPSP_01111 and KPSP_01112) or (KPSP_03619 and KPSP_03617 and KPSP_03616 and KPSP_03618)

28. Glycerol-3-phosphate dehydrogenase (menaquinone-8) (G3PD6)
   Glycerol 3-phosphate + Menaquinone 8 → Dihydroxyacetone phosphate + Menaquinol 8  (cytosol)
   Genes: KPSP_00746 and KPSP_00747 and KPSP_00745

29. Quinol monooxygenase (menaquinol 8) (QMO3)
   Menaquinol 8 + 2 O2 → 2 H+ + Menaquinone 8 + 2 Superoxide anion  (cytosol)
   Genes: KPSP_01310

30. L-Lactate dehydrogenase (menaquinone) (L_LACD3), EC 1.1.2.3
   L-Lactate + Menaquinone 8 → Menaquinol 8 + Pyruvate  (cytosol)
   Genes: KPSP_01661

31. NADH dehydrogenase (menaquinone-8 & 0 protons) (NADH10)
   H+ + Menaquinone 8 + NADH → Menaquinol 8 + NAD+  (cytosol)
   Genes: KPSP_03428

32. NADH dehydrogenase (menaquinone-8 & 3 protons) (periplasm) (NADH17pp), EC 1.6.5.3
   4 H+ [cytosol] + Menaquinone 8 [cytosol] + NADH [cytosol] → 3 H+ [periplasm] + Menaquinol 8 [cytosol] + NAD+ [cytosol]
   Genes: KPSP_00727 and KPSP_00724 and KPSP_00717 and KPSP_00728 and KPSP_00720 and KPSP_00723 and KPSP_00725 and KPSP_00718 and KPSP_00721 and KPSP_00722 and KPSP_00716 and KPSP_00719 and KPSP_00726

33. NADPH Quinone Reductase (Menaquinone-8) (NADPHQR3)
   H+ + Menaquinone 8 + NADPH → Menaquinol 8 + NADP+  (cytosol)
   Genes: KPSP_01311

Genes: KPSP_03791, KPSP_03795, KPSP_03788, KPSP_03793, KPSP_03789, KPSP_03794, KPSP_03790, KPSP_03792, KPSP_03796, KPSP_00472, KPSP_00471, KPSP_00107, KPSP_00110, KPSP_00108, KPSP_00109, KPSP_01128, KPSP_01126, KPSP_01127, KPSP_04098, KPSP_04100, KPSP_04099, KPSP_04727, KPSP_00746, KPSP_00747, KPSP_00745, KPSP_02536, KPSP_02732, KPSP_03121, KPSP_03123, KPSP_03124, KPSP_03122, KPSP_03126, KPSP_03125, KPSP_01661, KPSP_00824, KPSP_03428, KPSP_00727, KPSP_00724, KPSP_00717, KPSP_00728, KPSP_00720, KPSP_00723, KPSP_00725, KPSP_00718, KPSP_00721, KPSP_00722, KPSP_00716, KPSP_00719, KPSP_00726, KPSP_01311, KPSP_04603, KPSP_04617, KPSP_04616, KPSP_03619, KPSP_03617, KPSP_03616, KPSP_03618, KPSP_01110, KPSP_01109, KPSP_01111, KPSP_01112, KPSP_04370, KPSP_04371, KPSP_02768, KPSP_00569, KPSP_01310, KPSP_02784, KPSP_03887, KPSP_00490